ModelinRefCondition_fadh2_c (bgoli/cbmpy-dev): Transport, Outer Membrane Porin
Organism: an organism or community that the file does not name
44 reactions.
The model file names no subsystems; reactions are grouped by the subsystem or pathway that their identifiers have in BiGG, VMH, KEGG or MetaCyc, so a group may be only a fragment of its pathway.

1. calcium (Ca+2) transport via diffusion (extracellular to periplasm), EC 3.6.3.8
   Calcium [extracellular space] <-> Calcium [periplasm]

2. L-glutamate transport via diffusion (extracellular to periplasm)
   L-Glutamate [extracellular space] <-> L-Glutamate [periplasm]

3. Glycine transport via diffusion (extracellular to periplasm)
   Glycine [extracellular space] <-> Glycine [periplasm]

4. L-glutamine transport via diffusion (extracellular to periplasm)
   L-Glutamine [extracellular space] <-> L-Glutamine [periplasm]

5. iron (II) transport via diffusion (extracellular to periplasm)
   Fe2+ [extracellular space] <-> Fe2+ [periplasm]

6. molybdate transport via diffusion (extracellular to periplasm)
   Molybdate [extracellular space] <-> Molybdate [periplasm]

7. H2O transport via diffusion (extracellular to periplasm)
   H2O [extracellular space] <-> H2O [periplasm]

8. proton transport via diffusion (extracellular to periplasm)
   H+ [extracellular space] <-> H+ [periplasm]

9. Malate transport via diffusion (extracellular to periplasm)
   L-Malate [extracellular space] <-> L-Malate [periplasm]

10. pyruvate transport via diffusion (extracellular to periplasm)
   Pyruvate [extracellular space] <-> Pyruvate [periplasm]

11. alpha-ketoglutarate transport via diffusion (extracellular to periplasm)
   2-Oxoglutarate [extracellular space] <-> 2-Oxoglutarate [periplasm]

12. hydrogen transport
   H2 [extracellular space] <-> H2 [periplasm]

13. sucrose transport transport via diffusion (extracellular to periplasm)
   Sucrose [extracellular space] <-> Sucrose [periplasm]

14. glucose transport via diffusion (extracellular to periplasm)
   D-Glucose [extracellular space] <-> D-Glucose [periplasm]

15. L-leucine transport via diffusion (extracellular to periplasm)
   L-Leucine [extracellular space] <-> L-Leucine [periplasm]

16. copper (Cu+2) transport via diffusion (extracellular to periplasm)
   Cu2+ [extracellular space] <-> Cu2+ [periplasm]

17. L-alanine transport via diffusion (extracellular to periplasm)
   L-Alanine [extracellular space] <-> L-Alanine [periplasm]

18. ammonia transport via diffusion (extracellular to periplasm)
   Ammonium [extracellular space] <-> Ammonium [periplasm]

19. L-arginine transport via diffusion (extracellular to periplasm)
   L-Arginine [extracellular space] <-> L-Arginine [periplasm]

20. sulfate transport via diffusion (extracellular to periplasm)
   Sulfate [extracellular space] <-> Sulfate [periplasm]

21. spermidine transport via diffusion (extracellular to periplasm)
   Spermidine [extracellular space] <-> Spermidine [periplasm]

22. L-proline transport via diffusion (extracellular to periplasm)
   L-Proline [extracellular space] <-> L-Proline [periplasm]

23. putrescine transport via diffusion (extracellular to periplasm)
   Putrescine [extracellular space] <-> Putrescine [periplasm]

24. Ethanol transport via diffusion (extracellular to periplasm)
   Ethanol [extracellular space] <-> Ethanol [periplasm]

25. L-histidine transport via diffusion (extracellular to periplasm)
   L-Histidine [extracellular space] <-> L-Histidine [periplasm]

26. oxygen transport via diffusion (extracellular to periplasm)
   O2 [extracellular space] <-> O2 [periplasm]

27. iron (III) transport via diffusion (extracellular to periplasm)
   Fe3+ [extracellular space] <-> Fe3+ [periplasm]

28. acetate transport via diffusion (extracellular to periplasm)
   Acetate [extracellular space] <-> Acetate [periplasm]

29. Manganese (Mn+2) transport via diffusion (extracellular to periplasm)
   Mn2+ [extracellular space] <-> Mn2+ [periplasm]

30. sodium transport via diffusion (extracellular to periplasm)
   Sodium [extracellular space] <-> Sodium [periplasm]

31. L-lysine transport via diffusion (extracellular to periplasm)
   L-Lysine [extracellular space] <-> L-Lysine [periplasm]

32. Urea transport via diffusion (extracellular to periplasm)
   Urea [extracellular space] <-> Urea [periplasm]

33. nitrate transport via diffusion (extracellular to periplasm)
   Nitrate [extracellular space] <-> Nitrate [periplasm]

34. fumarate transport via diffusion (extracellular to periplasm)
   Fumarate [extracellular space] <-> Fumarate [periplasm]

35. D-fructose transport via diffusion (extracellular to periplasm)
   D-Fructose [extracellular space] <-> D-Fructose [periplasm]

36. cobalt (Co+2) transport via diffusion (extracellular to periplasm)
   Co2+ [extracellular space] <-> Co2+ [periplasm]

37. succinate transport via diffusion (extracellular to periplasm)
   Succinate [extracellular space] <-> Succinate [periplasm]

38. Cyanate transport via diffusion (extracellular to periplasm)
   Cyanate [extracellular space] <-> Cyanate [periplasm]

39. phosphate transport via diffusion (extracellular to periplasm)
   Phosphate [extracellular space] <-> Phosphate [periplasm]

40. citrate transport via diffusion (extracellular to periplasm)
   Citrate [extracellular space] <-> Citrate [periplasm]

41. L-serine transport via diffusion (extracellular to periplasm)
   L-Serine [extracellular space] <-> L-Serine [periplasm]

42. CO2 transport via diffusion (extracellular to periplasm)
   CO2 [extracellular space] <-> CO2 [periplasm]

43. zinc (Zn+2) transport via diffusion (extracellular to periplasm)
   Zinc [extracellular space] <-> Zinc [periplasm]

44. magnesium (Mg+2) transport via diffusion (extracellular to periplasm)
   magnesium [extracellular space] <-> magnesium [periplasm]